One subsystem of sco_target_model_sco_complete (kaist-sbml/gem), a genome-scale metabolic model of Streptomyces coelicolor A3(2): 4 reactions and 18 genes.

- R-S-Glutathione + Halide ⇌ RX + Reduced glutathione in the cytoplasm. RX:glutathione R-transferase, encoded by SCO2035 or SCO0777 or SCO2634 or SCO1869 or SCO1544 or SCO5993.
- ADP + H+ + Phosphate + L-gamma-glutamyl-L-cysteinate(1-) ⇌ L-cysteine zwitterion + L-glutamate + ATP in the cytoplasm. L-glutamate:L-cysteine gamma-ligase (ADP-forming), encoded by SCO0910.
- ROOH + Tryparedoxin ⇌ Tryparedoxin + ROH + H2O in the cytoplasm. tryparedoxin:hydroperoxide oxidoreductase, encoded by SCO6420 or SCO5032 or SCO0469 or SCO5031 or SCO2743 or SCO4937 or SCO4835 or SCO4834 or SCO2885 or SCO7129 or SCO3871.
- ROH + Trypanothione + H2O ⇌ Trypanothione + ROOH in the cytoplasm. trypanothione:hydroperoxide oxidoreductase, encoded by SCO6420 or SCO5032 or SCO0469 or SCO5031 or SCO2743 or SCO4937 or SCO4835 or SCO4834 or SCO2885 or SCO7129 or SCO3871.

Genes: SCO2035, SCO0777, SCO2634, SCO1869, SCO1544, SCO5993, SCO6420, SCO5032, SCO0469, SCO5031, SCO2743, SCO4937, SCO4835, SCO4834, SCO2885, SCO7129, SCO3871, SCO0910

Subsystem: Glutathione metabolism